Folate Biosynthesis (SMP0435163)

Organism: Bacteroides fragilis 3_1_12
Category: Metabolite Pathway / Metabolic
Propagated by homology from SMP0000925

Summary:
The biosynthesis of folic acid begins as a product of purine nucleotides de novo biosynthesis pathway. Purine nucleotides are involved in a reaction with water through a GTP cyclohydrolase 1 protein complex, resulting in a hydrogen ion, formic acid and 7,8-dihydroneopterin 3-triphosphate. The latter compound is dephosphorylated through a dihydroneopterin triphosphate pyrophosphohydrolase resulting in the release of a pyrophosphate, hydrogen ion and 7,8-dihydroneopterin 3-phosphate. The latter product reacts with water spontaneously resulting in the release of a phosphate and a 7,8 -dihydroneopterin. 7,8 -dihydroneopterin reacts with a dihydroneopterin aldolase, releasing a glycoaldehyde and 6-hydroxymethyl-7,9-dihydropterin. Continuing, 6-hydroxymethyl-7,9-dihydropterin is phosphorylated with a ATP-driven 6-hydroxymethyl-7,8-dihydropterin pyrophosphokinase resulting in a (2-amino-4-hydroxy-7,8-dihydropteridin-6-yl)methyl diphosphate. Chorismate is metabolized by reacting with L-glutamine through a 4-amino-4-deoxychorismate synthase resulting in L-glutamic acid and 4-amino-4-deoxychorismate. The latter product is then catalyzed via an aminodeoxychorismate lyase resulting in pyruvic acid, hydrogen ion and p-aminobenzoic acid. (2-amino-4-hydroxy-7,8-dihydropteridin-6-yl)methyl diphosphate and p-aminobenzoic acid react with the help of a dihydropteroate synthase resulting in pyrophosphate and 7,8-dihydropteroic acid. This compound then reacts with L-glutamic acid through an ATP driven bifunctional folylpolyglutamate synthease / dihydrofolate synthease resulting in a 7,8-dihydrofolate monoglutamate. 7,8-dihydrofolate monoglutamate is then reduced via a NADPH mediated dihydrofolate reductase resulting in a tetrahydrofate which will continue and become a metabolite of the folate pathway